Drug metabolism in Enterococcus faecalis Com 6
Subsystem of AGORA2 Enterococcus faecalis Com 6, a genome-scale metabolic model of Enterococcus faecalis Com 6, version 2.01. It holds 3 reactions and 6 genes.

- O2 + R788 (Fostamatinib) → CO2 + H+ + phosphate + R406 in the cytosol. Alkaline Phosphatase (Fostamatinib), encoded by 1158634.3.2385.peg.
- Gemcitabine + H2O + H+ → 2,2-Difluorodeoxyuridine + Ammonium in the cytosol. Cytidine Deaminase (Gemcitabine), encoded by 1158634.3.178.peg.
- 5-Fluorocytosine + H2O + H+ → 5-Fluorouracil + Ammonium in the cytosol. Cytosine Deaminase (5-Fluorocytosine), encoded by 1158634.3.322.peg or 1158634.3.334.peg or 1158634.3.858.peg or 1158634.3.859.peg.

Genes: 1158634.3.2385.peg, 1158634.3.178.peg, 1158634.3.322.peg, 1158634.3.334.peg, 1158634.3.858.peg, 1158634.3.859.peg